One subsystem of Paracoccus_MinimalMedia_exchanges (Riemer1818/cattlelyst_models_2021), a genome-scale metabolic model of Paracoccus denitrificans: 10 reactions and 10 genes.
The model file names no subsystems; reactions are grouped by the subsystem or pathway that their identifiers have in BiGG, VMH, KEGG or MetaCyc, so a group may be only a fragment of its pathway.

reaction | equation | compartment | EC | gene rule | PMID
ATP:D-fructose-1-phosphate 6-phosphotransferase | ATP + D-fructose-1-phosphate <-> ADP + H+ + D-fructose-1,6-bisphosphate | cytosol_0 | 2.7.1.56 | unknown gene and fig|266.10.peg.838 | -
ATP:6-deoxy-L-galactose 1-phosphotransferase | ATP + L-Fucose <-> ADP + H+ + L-Fucose 1-phosphate | cytosol_0 | 2.7.1.52 | fig|266.10.peg.838 | -
D-Fructose 1-phosphate D-glyceraldehyde-3-phosphate-lyase | D-fructose-1-phosphate <-> Glycerone-phosphate + D-Glyceraldehyde | cytosol_0 | 4.1.2.13 | fig|266.10.peg.4054 | -
ATP:D-glyceraldehyde 3-phosphotransferase | ATP + D-Glyceraldehyde <-> ADP + H+ + Glyceraldehyde3-phosphate | cytosol_0 | 2.7.1.28 | fig|266.10.peg.4383 | -
GDP-L-fucose:NADP+ 4-oxidoreductase (3,5-epimerizing) | NADP + GDP-L-fucose <-> NADPH + H+ + GDP-4-dehydro-D-rhamnose | cytosol_0 | 1.1.1.271 | fig|266.10.peg.3149 | -
D-Glucitol:NAD+ 2-oxidoreductase | NAD + Sorbitol <-> NADH + H+ + D-Fructose | cytosol_0 | 1.1.1.124, 1.1.1.138, 1.1.1.14 | fig|266.10.peg.3301 | -
D-Mannitol:NAD+ 2-oxidoreductase | NAD + D-Mannitol <-> NADH + H+ + D-Fructose | cytosol_0 | 1.1.1.11, 1.1.1.124, 1.1.1.138 | fig|266.10.peg.935 | -
D-Mannose 6-phosphate 1,6-phosphomutase | D-mannose-6-phosphate <-> D-Mannose1-phosphate | cytosol_0 | 5.4.2.8 | fig|266.10.peg.4692 or fig|266.10.peg.4947 | -
GTP:alpha-D-mannose-1-phosphate guanylyltransferase | GTP + D-Mannose1-phosphate <-> PPi + GDP-mannose | cytosol_0 | 2.7.7.13 | fig|266.10.peg.2120 or fig|266.10.peg.2120 | -
GDP mannose 4 6 hydro lyase GDP 4 dehydro 6 deoxy D mannose forming | GDP-mannose -> H2O + GDP-4-dehydro-D-rhamnose | cytosol_0 | 4.2.1.47 | fig|266.10.peg.3150 | -

Genes: fig|266.10.peg.3150, fig|266.10.peg.2120, fig|266.10.peg.4383, fig|266.10.peg.838, fig|266.10.peg.4054, fig|266.10.peg.3149, fig|266.10.peg.3301, fig|266.10.peg.935, fig|266.10.peg.4692, fig|266.10.peg.4947

Subsystem: Fructose and mannose metabolism